A KEGG organism pathway
Organism: Rhodospirillum rubrum F11 (Prokaryotes > Bacteria > Alphaproteobacteria > Rhodospirillum)
Genes are placed on KEGG's reference pathway by orthology. The organism may not use every step.

## Reactions
- dTDP-4-dehydro-beta-L-rhamnose => dTDP-L-rhamnose. dTDP-L-rhamnose + NADP+ <=> dTDP-4-dehydro-beta-L-rhamnose + NADPH + H+ (R02777, EC 1.1.1.133). Catalysed by dTDP-4-dehydrorhamnose reductase: F11_14040.
- D-Glucose 1-phosphate <=> D-Glucose 6-phosphate (R08639, EC 5.4.2.2). Catalysed by phosphoglucomutase: F11_10875.
- 1D-myo-Inositol 3-phosphate => myo-Inositol. 1D-myo-Inositol 3-phosphate + H2O <=> myo-Inositol + Orthophosphate (R01187, EC 3.1.3.25). Catalysed by myo-inositol-1(or 4)-monophosphatase: F11_05545.
- D-Glucose => D-Glucose 6-phosphate. ATP + D-Glucose <=> ADP + D-Glucose 6-phosphate (R00299, EC 2.7.1.2). Catalysed by glucokinase: F11_12770.

This pathway is Streptomycin biosynthesis - Rhodospirillum rubrum F11.
KEGG pathway rrf00521
Class: Metabolism > Biosynthesis of other secondary metabolites

Streptomycin is an aminocyclitol-aminoglycoside antibiotic produced by Streptomyces griseus. Streptomycin consists of aminocyclitol (streptidine), 6-deoxyhexose (streptose), and N-methyl-L-glucosamine moieties, which are formed by independent biosynthetic pathways. All of the moieties are derived from D-glucose. The streptidine moiety is synthesized via myo-inositol, which is then oxidized at C-1 and transaminated to give scyllo-inosamine. After phosphorylation, the compound is transamidinated by arginine. The same procedure is repeated at the C-3 position. The streptose moiety is made from D-glucose via a dTDP-glucose pathway. The exact biosynthetic route for the N-methyl-L-glucosamine moiety is unknown, though the biosynthetic gene cluster have been proposed.
